One subsystem of 1196181.4 (emmamglass/PATHGENN), a genome-scale metabolic model of Listeria monocytogenes serotype 1/2a str. 04-5457: 4 reactions and 2 genes.
The model file names no subsystems; reactions are grouped by the subsystem or pathway that their identifiers have in BiGG, VMH, KEGG or MetaCyc, so a group may be only a fragment of its pathway.
Identifiers like cbf:CLI_2250 are KEGG genes, often of other species, which seem to stand in for this genome's matching genes.

1. Glycochenodeoxycholate amidohydrolase, EC 3.5.1.24
   Glycochenodeoxycholate + H2O <-> Chenodiol + Glycine  (cytosol)
   Genes: cbf:CLI_2250 or lmn:LM5578_2268

2. Glycocholate amidohydrolase, EC 3.5.1.24
   Glycocholate + H2O <-> Cholate + Glycine  (cytosol)
   Genes: cbf:CLI_2250 or lmn:LM5578_2268

3. Taurocholate amidohydrolase, EC 3.5.1.24
   Taurocholate + H2O <-> Taurine + Cholate  (cytosol)
   Genes: cbf:CLI_2250 or lmn:LM5578_2268

4. chenodeoxycholoyltaurine amidohydrolase, EC 3.5.1.24, 3.5.1.74
   Taurochenodeoxycholate + H2O <-> Taurine + Chenodiol  (cytosol)
   Genes: cbf:CLI_2250 or lmn:LM5578_2268

Genes: cbf:CLI_2250, lmn:LM5578_2268

Subsystem: Primary bile acid biosynthesis